Path2Models BMID000000141523: Sphingolipid metabolism
Organism: Arcanobacterium haemolyticum (strain ATCC 9345 / DSM 20595 / NBRC 15585 / NCTC 8452 / 11018)
3 reactions and 2 genes.
The model assigns no subsystems; reactions are grouped by the KEGG pathway of their KEGG reaction, so a group may be only a fragment of its pathway. Arrows are two-way because the pipeline did not curate directions.

reaction | equation | compartment | EC | gene rule | PMID
Acylneuraminyl hydrolase | H2O + GM4 <-> H(+) + N-acetylneuraminate + D-galactosyl-N-acylsphingosine | intracellular | 3.2.1.18 | Arch_1299 | -
R06099 | H2O + lactosyl-N-acylsphingosine <-> beta-D-glucosyl-(1<->1)-ceramide + D-galactopyranose | intracellular | 3.2.1.23 | Arch_1292 | -
UDP-galactose:beta-D-glucosyl-(1<->1)-ceramide beta-1,4-galactosyltransferase | H(+) + UDP + lactosyl-N-acylsphingosine <-> beta-D-glucosyl-(1<->1)-ceramide + UDP-alpha-D-galactose | intracellular | 2.4.1.274, 2.4.1.275 | Arch_1292 | -

Genes: Arch_1299, Arch_1292